SRR9220222.asm1 (Gibbons-Lab/2021_microbiome_course_data): Aromatic Compound degradation
Organism: an organism or community that the file does not name
8 reactions and 7 genes.
The model file names no subsystems; reactions are grouped by the subsystem or pathway that their identifiers have in BiGG, VMH, KEGG or MetaCyc, so a group may be only a fragment of its pathway.

- Benzyl alcohol + NAD+ ⇌ Benzaldehyde + H+ + NADH in the cytosol. Benzyl alcohol dehydrogenase (EC 1.1.1.1, 1.1.1.21, 1.1.1.90), encoded by k141_161_32. KEGG R01487, R01763; MetaNetX MNXR96362.
- Benzaldehyde + H2O + NAD+ ⇌ Benzoate + 2 H+ + NADH in the cytosol. Benzaldehyde dehydrogenase (EC 1.2.1.28, 1.2.1.29), encoded by k141_77_4. Rhea 11840, 11841; KEGG R01419, R01486; MetaNetX MNXR96365.
- Fumarate + Toluene ⇌ Benzylsuccinate in the cytosol. Benzylsuccinate synthase (EC 4.1.99.11), encoded by k141_131_15 and k141_131_16. Rhea 10416, 10417; KEGG R05598; MetaNetX MNXR96369.
- Benzylsuccinate + Succinyl-CoA ⇌ Benzylsuccinyl-CoA + Succinate in the cytosol. Benzylsuccinate CoA-transferase (EC 2.8.3.15), encoded by k141_175_5. Rhea 16469, 16470; KEGG R05588; MetaNetX MNXR96368.
- Benzylsuccinyl-CoA + FAD ⇌ FADH2 + E-Phenylitaconyl-CoA in the cytosol. Benzylsuccinyl-CoA dehydrogenase, no gene assigned. Rhea 20876, 20877; MetaNetX MNXR96367.
- H2O + E-Phenylitaconyl-CoA ⇌ (Hydroxymethylphenyl)succinyl-CoA in the cytosol. Phenylitaconyl-CoA hydratase (EC 4.2.1.-), encoded by k141_312_75. KEGG R05599; MetaNetX MNXR102822.
- (Hydroxymethylphenyl)succinyl-CoA + NAD+ ⇌ H+ + NADH + O-Succinylbenzoyl-CoA in the cytosol. 2-[hydroxy(phenyl)methyl]-succinyl-CoA dehydrogenase, encoded by k141_77_120. MetaNetX MNXR100668.
- 4-Hydroxybenzaldehyde + H2O + NAD+ ⇌ 4-Hydroxybenzoate + 2 H+ + NADH in the cytosol. 4-hydroxybenzaldehyde dehydrogenase (EC 1.2.1.28, 1.2.1.64), encoded by k141_77_4. Rhea 20305, 20306; KEGG R01293; MetaNetX MNXR105209.